iIS312 (BioModels MODEL2408050002): genome-scale metabolic model of an unnamed organism

The model has 519 reactions, 606 metabolites and 312 genes. Metabolites by compartment: cytosol 265, mitochondria 150, peroxisome/glyoxysome 82, extracellular space 46, nucleus 33, endoplasmic reticulum 30.
The model assigns no subsystems; reactions are grouped by the KEGG pathway of their KEGG reaction, so a group may be only a fragment of its pathway.

Subsystems (reactions, genes):
- Reactions with no subsystem: 178, 179
- Transport reactions: 139, 22
- Exchange and demand reactions: 45, 0
- Purine metabolism: 29, 29
- Pyrimidine metabolism: 21, 7
- Aminoacyl-tRNA biosynthesis: 18, 20
- Alanine, aspartate and glutamate metabolism: 12, 9
- Arginine and proline metabolism: 12, 9
- Carbon fixation in photosynthetic organisms: 11, 12
- Carbon fixation pathways in prokaryotes: 10, 11
- Pyruvate metabolism: 9, 10
- Glutathione metabolism: 9, 9
- Citrate cycle (TCA cycle): 8, 9
- Pentose phosphate pathway: 8, 8
- Nitrogen metabolism: 7, 5
- Glycolysis / Gluconeogenesis: 7, 10
- Methane metabolism: 7, 11
- Cysteine and methionine metabolism: 7, 8
- Glycine, serine and threonine metabolism: 7, 9
- Glyoxylate and dicarboxylate metabolism: 6, 7
- D-Glutamine and D-glutamate metabolism: 4, 2
- Amino sugar and nucleotide sugar metabolism: 4, 4
- Fructose and mannose metabolism: 4, 5
- Terpenoid backbone biosynthesis: 4, 4
- Propanoate metabolism: 3, 3
- Valine, leucine and isoleucine degradation: 3, 4
- Glycerolipid metabolism: 3, 3
- Glycerophospholipid metabolism: 2, 2
- Taurine and hypotaurine metabolism: 2, 1
- Sulfur metabolism: 2, 2
- Nicotinate and nicotinamide metabolism: 2, 2
- Pentose and glucuronate interconversions: 2, 2
- Fatty acid biosynthesis: 2, 8
- Galactose metabolism: 2, 2
- Porphyrin and chlorophyll metabolism: 2, 1
- One carbon pool by folate: 2, 1
- Steroid biosynthesis: 2, 2
- D-Alanine metabolism: 1, 2
- Ubiquinone and other terpenoid-quinone biosynthesis: 1, 2
- Tyrosine metabolism: 1, 2
- Phenylalanine, tyrosine and tryptophan biosynthesis: 1, 2
- Novobiocin biosynthesis: 1, 2
- Isoquinoline alkaloid biosynthesis: 1, 2
- Fatty acid degradation: 1, 7
- Tetracycline biosynthesis: 1, 1
- Aflatoxin biosynthesis: 1, 1
- Starch and sucrose metabolism: 1, 1
- Inositol phosphate metabolism: 1, 2
- Folate biosynthesis: 1, 1

Biomass reaction BIOMASS_t_cruzi: 1.241 3-Phospho-D-glycerate + 2.097 Acetyl-CoA + 1.236 2-Oxoglutarate + 0.4281 L-Alanine + 0.2557 L-Arginine + 0.0932 L-Asparagine + 0.1728 L-Aspartate + 35.115 ATP C10H12N5O13P3 + 0.0672 L-Cysteine + 0.397 D-Erythrose 4-phosphate + 0.0565 Ergosterol + 0.428 Glyceraldehyde 3-phosphate + 0.712 Beta D glucose 6 phosphate C6H11O9P + 0.1458 L-Glutamine + 0.2134 L-Glutamate + 0.2297 Glycine + 0.1023 GMP + 33.475 H2O + 0.096 L-Histidine + 0.106 L-Isoleucine + 0.3271 L-Leucine + 0.1184 L-Lysine + 0.0804 L-Methionine + 3.015 Nicotinamide adenine dinucleotide + 14.405 Nicotinamide adenine dinucleotide phosphate - reduced + 8.066 Ammonium + 1.785 Oxaloacetate + 0.642 Phosphoenolpyruvate + 0.1049 L-Phenylalanine + 0.2059 L-Proline + 2.994 Pyruvate + 0.445 Alpha-D-Ribose 5-phosphate + 0.3193 L-Serine + 0.2134 L-Threonine + 0.0593 UMP + 0.255 L-Valine => 35.115 ADP C10H12N5O10P2 + 2.852 CO2 + 2.097 Coenzyme A + 33.475 H+ + 3.015 Nicotinamide adenine dinucleotide - reduced + 14.405 Nicotinamide adenine dinucleotide phosphate + 33.475 Phosphate